Starch and sucrose metabolism - Pseudomonas sp. KUIN-1
KEGG pathway psku00500
Organism: Pseudomonas sp. KUIN-1 (Prokaryotes > Bacteria > other Gammaproteobacteria > Pseudomonas)
Derived from the reference map by orthology, which does not show that the pathway is active here.
Class: Metabolism > Carbohydrate metabolism

## Trehalose biosynthesis, D-glucose-1P => trehalose (module M00565, partly present)
(1) D-Glucose 1-phosphate => ADP-glucose. Reaction R00948. No gene is listed for this step.
(2) ADP-glucose => Amylose. ADP-glucose + Amylose <=> ADP + Amylose (R02421, EC 2.4.1.21). Catalysed by starch synthase: glgA (KUIN1_29100).
(3) Amylose <=> Starch (R02110, EC 2.4.1.18). Catalysed by 1,4-alpha-glucan branching enzyme: glgB (KUIN1_24880).
(4) Starch => Maltodextrin. Starch + n H2O <=> (n+1) Maltodextrin (R11261, EC 3.2.1.68). Catalysed by isoamylase: KUIN1_29150.
(5) Maltodextrin <=> 1-alpha-D-[(1->4)-alpha-D-Glucosyl](n-1)-alpha-D-glucopyranoside (R01824, EC 5.4.99.15). Catalysed by (1->4)-alpha-D-glucan 1-alpha-D-glucosylmutase: KUIN1_29130.
(6) 1-alpha-D-[(1->4)-alpha-D-Glucosyl](n-1)-alpha-D-glucopyranoside => alpha,alpha-Trehalose. 1-alpha-D-[(1->4)-alpha-D-Glucosyl](n-1)-alpha-D-glucopyranoside + H2O <=> alpha,alpha-Trehalose + Maltodextrin (R11256, EC 3.2.1.141). Catalysed by maltooligosyltrehalose trehalohydrolase: KUIN1_29110.

## Glycogen degradation, glycogen => glucose-6P (module M00855, partly present)
(1) Starch => D-Glucose 1-phosphate. Starch + Orthophosphate <=> Amylose + D-Glucose 1-phosphate (R02111, EC 2.4.1.1). Catalysed by glycogen phosphorylase: KUIN1_03830; 4-alpha-glucanotransferase: KUIN1_29120.
(2) D-Glucose 1-phosphate <=> D-Glucose 6-phosphate (R08639, EC 5.4.2.2). Catalysed by phosphoglucomutase: KUIN1_28250; phosphomannomutase / phosphoglucomutase: KUIN1_02190.

## Further reactions
  D-Glucose 1-phosphate => UDP-glucose. UTP + D-Glucose 1-phosphate <=> Diphosphate + UDP-glucose (R00289, EC 2.7.7.9). Catalysed by UTP--glucose-1-phosphate uridylyltransferase: KUIN1_28980.
  D-Glucose => D-Glucose 6-phosphate. ATP + D-Glucose <=> ADP + D-Glucose 6-phosphate (R00299, EC 2.7.1.2). Catalysed by glucokinase: glk (KUIN1_11540).
  D-Glucose 6-phosphate <=> D-Fructose 6-phosphate (R00771, EC 5.3.1.9). Catalysed by glucose-6-phosphate isomerase: pgi (KUIN1_08410).
  alpha-Maltose 1-phosphate => Amylose. alpha-Maltose 1-phosphate + Amylose(n) <=> Orthophosphate + Amylose(n+2) (R09994, EC 2.4.99.16). Catalysed by starch synthase (maltosyl-transferring): glgE (KUIN1_24860).
  Cellobiose => D-Glucose. Cellobiose + H2O <=> 2 D-Glucose (R00306, EC 3.2.1.21). Catalysed by beta-glucosidase: KUIN1_29540, KUIN1_31020, KUIN1_39680, KUIN1_17660.
  Cellodextrin => Cellobiose + D-Glucose. Cellodextrin + (n-2) H2O <=> (n-2) D-Glucose + Cellobiose (R02887, EC 3.2.1.21). Catalysed by beta-glucosidase: KUIN1_29540, KUIN1_31020, KUIN1_39680, KUIN1_17660.
  Starch <=> Dextrin + Maltose (R02112, EC 3.2.1.1). Catalysed by maltose alpha-D-glucosyltransferase / alpha-amylase: KUIN1_24870.
  Maltose <=> alpha,alpha-Trehalose (R01557, EC 5.4.99.16). Catalysed by maltose alpha-D-glucosyltransferase / alpha-amylase: KUIN1_24870.
  Maltose => D-Glucose + Amylose. Amylose + n D-Glucose <=> n Maltose (R05196, EC 2.4.1.25). Catalysed by 4-alpha-glucanotransferase: KUIN1_29120.
  Maltodextrin => Maltose. Maltodextrin + H2O <=> Maltose (R11262, EC 3.2.1.1). Catalysed by maltose alpha-D-glucosyltransferase / alpha-amylase: KUIN1_24870.
  Sucrose => D-Glucose + D-Fructose. Sucrose + H2O <=> D-Fructose + D-Glucose (R00801, EC 3.2.1.26). Catalysed by beta-fructofuranosidase: KUIN1_07720.
  D-Fructose => D-Fructose 6-phosphate. ATP + D-Fructose <=> ADP + D-Fructose 6-phosphate (R00760, EC 2.7.1.4). Catalysed by fructokinase: KUIN1_24290.
  Sucrose 6-phosphate => D-Fructose + D-Glucose 6-phosphate. Sucrose 6-phosphate + H2O <=> D-Fructose + D-Glucose 6-phosphate (R03921, EC 3.2.1.26). Catalysed by beta-fructofuranosidase: KUIN1_07720.
  Sucrose => Levan + D-Glucose. D-Glucose + Levan <=> Sucrose + Levan (R05140, EC 2.4.1.10). Catalysed by levansucrase: KUIN1_20930, KUIN1_07670.
  beta-D-Glucoside => D-Glucose. beta-D-Glucoside + H2O <=> D-Glucose + ROH (R03527, EC 3.2.1.21). Catalysed by beta-glucosidase: KUIN1_29540, KUIN1_31020, KUIN1_39680, KUIN1_17660.
